Aminobenzoate degradation in Thermosipho melanesiensis (strain BI429 / DSM 12029)
Subsystem of Path2Models BMID000000141767, a genome-scale metabolic model of Thermosipho melanesiensis (strain BI429 / DSM 12029). It holds 3 reactions and 3 genes.
The model assigns no subsystems; reactions are grouped by the KEGG pathway of their KEGG reaction, so a group may be only a fragment of its pathway. Arrows are two-way because the pipeline did not curate directions.

1. 4-Nitrophenyl phosphate phosphohydrolase (MNXR6332_i), EC 3.1.3.1, 3.1.3.2, 3.1.3.41
   H2O + 4-nitrophenyl phosphate ⇌ H(+) + 4-nitrophenolate + phosphate  (intracellular)
   Genes: Tmel_1137
   KEGG R03024

2. 3-hydroxy-5-oxohexanoyl-CoA:acetate CoA-transferase (MNXR60527_i), EC 2.8.3.-, 2.8.3.8
   acetate + 3-hydroxy-5- oxohexanoyl-CoA ⇌ acetyl-CoA(4-) + 3-hydroxy-5-oxohexanoate  (intracellular)
   Genes: Tmel_1135 or Tmel_1136
   KEGG R07832

3. (S)-3-Hydroxybutanoyl-CoA hydro-lyase (MNXR1863_i), EC 4.2.1.-, 4.2.1.116, 4.2.1.17, 4.2.1.55
   H2O + crotonoyl-CoA(4-) ⇌ (S)-3-hydroxybutanoyl-CoA(4-)  (intracellular)
   KEGG R03026

Genes: Tmel_1137, Tmel_1135, Tmel_1136